Glycerolipid metabolism in Serratia marcescens FGI94
Subsystem of Path2Models BMID000000142435, a genome-scale metabolic model of Serratia marcescens FGI94. It holds 9 reactions and 15 genes.
The model assigns no subsystems; reactions are grouped by the KEGG pathway of their KEGG reaction, so a group may be only a fragment of its pathway. Arrows are two-way because the pipeline did not curate directions.

1. ATP:(R)-glycerate 3-phosphotransferase (MNXR2756_i), EC 2.7.1.31
   H(+) + 3-phospho-D-glycerate + ADP ⇌ D-glycerate + ATP  (intracellular)
   Genes: D781_0750 or D781_1065

2. ATP:glycerone phosphotransferase (MNXR1537_i), EC 2.7.1.29
   H(+) + ADP + glycerone phosphate ⇌ ATP + glycerone  (intracellular)
   Genes: D781_3254 or D781_3255 or D781_4002 or D781_4003

3. Digalactosyl-diacylglycerol galactohydrolase (MNXR36039_i), EC 3.2.1.22
   3-[alpha-D-galactosyl-(1->6)-beta-D-galactosyl]-1,2-diacyl-sn-glycerol + H2O ⇌ D-galactopyranose + 1,2-diacyl-3-beta-D-galactosyl-sn-glycerol  (intracellular)
   Genes: D781_0653 or D781_2257

4. acyl-CoA:1-acyl-sn-glycerol-3-phosphate 2-O-acyltransferase (MNXR7806_i), EC 2.3.1.51
   a 1,2-diacylglycerol-3-phosphate + CoA ⇌ 1-acyl-sn-glycerol 3-phosphate + acyl-CoA  (intracellular)
   Genes: D781_3988

5. acyl-CoA:sn-glycerol-3-phosphate 1-O-acyltransferase (MNXR6027_i), EC 2.3.1.15
   CoA + 1-acyl-sn-glycerol 3-phosphate ⇌ acyl-CoA + sn-glycerol 3-phosphate(2-)  (intracellular)
   Genes: D781_1813 or D781_4018 or D781_4194

6. ATP:glycerol 3-phosphotransferase (MNXR2771_i), EC 2.7.1.30
   H(+) + sn-glycerol 3-phosphate(2-) + ADP ⇌ ATP + alditol  (intracellular)
   Genes: D781_3887 or D781_4466

7. sn-glycerol-3-phosphate phosphohydrolase (MNXR2452_i), EC 3.1.3.21
   H2O + sn-glycerol 3-phosphate(2-) ⇌ alditol + phosphate  (intracellular)
   Genes: D781_3887 or D781_4466

8. ATP:1,2-diacylglycerol 3-phosphotransferase (MNXR1417_i), EC 2.7.1.107
   H(+) + a 1,2-diacylglycerol-3-phosphate + ADP ⇌ ATP + 1,2-diacyl-sn-glycerol  (intracellular)
   Genes: D781_4193

9. 1,2-diacyl-sn-glycerol 3-phosphate phosphohydrolase (MNXR4097_i), EC 3.1.3.4, 3.1.3.81
   1,2-diacyl-sn-glycerol + phosphate ⇌ a 1,2-diacylglycerol-3-phosphate + H2O  (intracellular)
   Genes: D781_4193